cysteine and methionine metabolism in an organism or community that the file does not name
Subsystem of complete metabolite info (LewisLabUCSD/celegans_reconciliation), a genome-scale metabolic model of an organism or community that the file does not name. It holds 29 reactions and 30 genes.

- Selenomethionine [cytosol] + L-Allo-threonine [cytosol] + L Saccharopine C11H19N2O6 [mitochondrion] => polypeptide [cytosol] + S-Adenosylmethioninamine [nucleus] + L-Serine [cytosol]. RXN0_2161_c (EC 6.1.1.11), encoded by (sars-2) or (sars-2). PMID 11035803. proteins: C47E12.1
- L-Allo-threonine [cytosol] + L-Serine [cytosol] => Adenosylcobalamin [nucleus] + ps_BAC [cytosol]. L-seryl-tRNASec kinase (EC 2.7.1.-), no gene assigned.
- Selenohomocysteine [nucleus] + ps_BAC [cytosol] => h_i [cytosol] + polypeptide [cytosol] + Sarcosine [mitochondrion]. O-phosphoseryl-tRNASec selenium transferase (EC 2.9.1.-), no gene assigned.
- Glycogenin-G7G1 [extracellular space] + Selenomethionine [cytosol] <=> L-Cysteine [mitochondrion] + h_i [cytosol]. Cystathionine β-synthase (EC 4.2.1.22), encoded by (ZC373.1) or (F54A3.4). proteins: ZC373.1, F54A3.4
- L-Cysteine [mitochondrion] + h_i [cytosol] => Nicotinamide [cytosol] + Guanine [mitochondrion] + cyanala [mitochondrion] + 2-Oxobutanoate [cytosol]. Cystathionine γ-lyase (EC 4.4.1.1), encoded by (cth-2) or (cth-1) or (C12C8.2). PMID 17676955, 16964508. proteins: ZK1127.10, F22B8.6, MONOMER909-4250
- O-Acetyl-L-serine [cytosol] + H2O [nucleus] <=> Guanine [mitochondrion] + cyanala [mitochondrion] + Acetate [cytosol]. Cysteine synthase (EC 2.5.1.47), encoded by (C17G1.7) or (F59A7.9) or (K10H10.2). proteins: C17G1.7, F59A7.9, K10H10.2
- cyanala [mitochondrion] + nrdh_ox [extracellular space] => Guanine [mitochondrion] + 3-Sulfino-L-alanine [cytosol]. Cysteine dioxygenase (EC 1.13.11.20), encoded by cdo-1. proteins: F56F10.3
- akdhap [cytosol] + 3-Sulfino-L-alanine [cytosol] => 3-Sulfinopyruvate [cytosol] + L-Glutamine [extracellular space]. 3-sulfino-alanine transaminase (irreversible) (EC 2.6.1.1), encoded by (T01C8.5) or (T01C8.4) or (C14F11.1) or (C14E2.2). proteins: T01C8.5, T01C8.4, MONOMER909-666, C14E2.2
- h_i [cytosol] + 3-Sulfinopyruvate [cytosol] => S-Formylglutathione [cytosol] + Guanine [mitochondrion] + Pyridoxal [cytosol]. 3-sulfinopyruvate hydrolase (spotaneous reaction) (EC 3.13.1), no gene assigned. Spontaneous reaction
- amehl [extracellular space] + 3alpha,7alpha,12alpha-Trihydroxy-5beta-cholestan-26-al [mitochondrion] <=> Guanine [mitochondrion] + ag3pc [cytosol] + 5-Methyltetrahydrofolate [cytosol]. RXN_7605_c (EC 2.1.1.-), no gene assigned.
- h_i [cytosol] + ag3pc [cytosol] <=> Glycogenin-G7G1 [extracellular space] + admnsyl [cytosol]. Adenosylhomocysteinase (EC 3.3.1.1), encoded by ahcy-1. proteins: K02F2.2
- Glycogenin-G7G1 [extracellular space] + MGn [cytosol] <=> Mercaptopyruvate [cytosol] + hoxhccoa [mitochondrion]. 5-methyltetrahydropteroyltriglutamate--homocysteine S-methyltransferase (EC 2.1.1.14), no gene assigned.
- h_i [cytosol] + Mercaptopyruvate [cytosol] + L-Allo-threonine [cytosol] => phenanthrene [cytosol] + polypeptide [cytosol] + Guanine [mitochondrion] + amehl [extracellular space]. Methionine adenosyltransferase (EC 2.5.1.6), encoded by (sams-5) or (sams-4) or (sams-3) or (sams-1). proteins: MONOMER909-2234, MONOMER909-2258, MONOMER909-2257, C49F5.1
- Dihydrolipolprotein H2S2X [mitochondrion] + nrdh_ox [extracellular space] <=> 2 Amino 3 carboxymuconate semialdehyde C7H6NO5 [nucleus] + Folatepolyglutamate_n [cytosol] + Guanine [mitochondrion] + Adenylated molybdopterin [cytosol]. R146_RXN_c (EC 1.13.11.53), encoded by F42F12.4. proteins: F42F12.4
- h_i [cytosol] + cyanala [mitochondrion] <=> Nicotinamide [cytosol] + Guanine [mitochondrion] + H2O [nucleus] + Pyridoxal [cytosol]. Cysteine Desulfhydrase (EC 4.4.1.1), encoded by (cth-2) or (cth-1) or (C12C8.2). PMID 17676955, 16964508. proteins: ZK1127.10, F22B8.6, MONOMER909-4250
- 5-Methylthioadenosine + phenanthrene <=> 5-Methylthio-5-deoxy-D-ribose 1-phosphate + Adenine in the cytosol. 5'-methylthioadenosine phosphorylase (EC 2.4.2.28), encoded by B0228.7. proteins: B0228.7
- 5-Methylthio-5-deoxy-D-ribose 1-phosphate => 5-Methylthio-5-deoxy-D-ribulose 1-phosphate in the cytosol. 5-methylthioribose-1-phosphate isomerase (EC 5.3.1.23), encoded by C01G10.9. proteins: C01G10.9
- 5-Methylthio-5-deoxy-D-ribulose 1-phosphate [cytosol] => DITP(4-) [nucleus] + h_i [cytosol]. Methylthioribulose 1-phosphate dehydratase (EC 4.2.1.109), encoded by ZC373.5. proteins: ZC373.5
- DITP(4-) [nucleus] + h_i [cytosol] => Dihydrolipolprotein H2S2X [mitochondrion] + phenanthrene [cytosol] + Guanine [mitochondrion]. acireductone synthase (EC 3.1.3.77), encoded by F58H1.3. proteins: F58H1.3
- Dihydrolipolprotein H2S2X [mitochondrion] + nrdh_ox [extracellular space] => Folatepolyglutamate_n [cytosol] + Guanine [mitochondrion] + 2-keto-4-methylthiobutyrate [cytosol]. Acireductone dioxygenase (Fe(2+)-requiring) (EC 1.13.11.54), encoded by F42F12.4. proteins: F42F12.4
- L-Glutamine [extracellular space] + 2-keto-4-methylthiobutyrate [cytosol] => akdhap [cytosol] + Mercaptopyruvate [cytosol]. glutamic phenylpyruvic aminotransferase (EC 2.6.1.5), encoded by tatn-1. PMID 15338614, 17850180. proteins: F42D1.2
- akdhap [cytosol] + cyanala [mitochondrion] <=> Melibiose [extracellular space] + L-Glutamine [extracellular space]. L-Cysteine:2-oxoglutarate aminotransferase (EC 2.6.1.1), encoded by (T01C8.5) or (T01C8.4) or (C14F11.1) or (C14E2.2). proteins: T01C8.5, T01C8.4, MONOMER909-666, C14E2.2
- Melibiose [extracellular space] + cu2 [extracellular space] => Guanine [mitochondrion] + Pyridoxal [cytosol] + tag [cytosol]. 3-mercaptopyruvate sulfurtransferase (EC 2.8.1.2), encoded by (R186.6) or (H12D21.4) or (F11G11.9) or (D2023.5). proteins: R186.6, H12D21.4, F11G11.9, D2023.5
- Selenomethionine [nucleus] + ATP C10H12N5O13P3 [extracellular space] + L Saccharopine C11H19N2O6 [mitochondrion] => Propionate (n-C3:0) [cytosol] + AMP C10H12N5O7P [extracellular space] + L-Serine [cytosol]. RXN0_2161_m (EC 6.1.1.11), encoded by sars-2. PMID 12529635. proteins: W03B1.4
- Selenomethionine [cytosol] + Acetyl-CoA [cytosol] => O-Acetyl-L-serine [cytosol] + CO2 [nucleus]. serine O-acetyltransferase (EC 2.3.1.30), no gene assigned.
- Carbonic acid [extracellular space] + 3-Sulfinopyruvate [mitochondrion] => Sl L c [cytosol] + L-Gulono-1,4-lactone [cytosol] + Pyridoxal [mitochondrion]. 3-sulfinopyruvate hydrolase (spotaneous reaction) (EC 3.13.1), no gene assigned. Spontaneous reaction
- L-Glutaminyl-tRNA(Gln) [cytosol] + 2-keto-4-methylthiobutyrate [mitochondrion] => 2-Oxoglutarate [extracellular space] + Mercaptopyruvate [mitochondrion]. glutamic phenylpyruvic aminotransferase (EC 2.6.1.5), encoded by tatn-1. PMID 15338614, 17850180. proteins: F42D1.2
- 2-Oxoglutarate [extracellular space] + L-Cysteine [extracellular space] <=> memgacpail [cytosol] + L-Glutaminyl-tRNA(Gln) [cytosol]. L-Cysteine:2-oxoglutarate aminotransferase (EC 2.6.1.1), encoded by (C44E4.3) or (C14F11.1). proteins: C44E4.3, MONOMER909-666
- 2-Oxoglutarate [extracellular space] + 3-Sulfino-L-alanine [mitochondrion] => 3-Sulfinopyruvate [mitochondrion] + L-Glutaminyl-tRNA(Gln) [cytosol]. 3-sulfino-alanine transaminase (irreversible) (EC 2.6.1.1), encoded by (C44E4.3) or (C14F11.1). proteins: C44E4.3, MONOMER909-666